# Microbial metabolism in diverse environments - Bacillus aerophilus (part 2 of 2)
KEGG pathway baer01120
Organism: Bacillus aerophilus (Prokaryotes > Bacteria > Bacilli > Bacillus)
The steps and any description are KEGG's general ones. This genome's genes are matched to them by orthology.

[Further reactions]
* Glycolate <=> Glyoxylate. Glycolate + NADP+ <=> Glyoxylate + NADPH + H+ (R00465, EC 1.1.1.79). Catalysed by glyoxylate/hydroxypyruvate/2-ketogluconate reductase: BAE_04520.
* Glycolate <=> Glyoxylate. Glycolate + Oxygen <=> Glyoxylate + Hydrogen peroxide (R00475, EC 1.1.3.15). Catalysed by glycolate dehydrogenase FAD-linked subunit: glcD (BAE_16835); glycolate dehydrogenase iron-sulfur subunit: BAE_16840.
* Glycolate <=> Glyoxylate. Glycolate + Acceptor <=> Glyoxylate + Reduced acceptor (R00476, EC 1.1.99.14). Catalysed by glycolate dehydrogenase FAD-linked subunit: glcD; glycolate dehydrogenase iron-sulfur subunit: BAE_16840.
* Glycolate <=> Glyoxylate. Glycolate + NAD+ <=> Glyoxylate + NADH + H+ (R00717, EC 1.1.1.26). Catalysed by glyoxylate reductase: BAE_03045.
* Pyruvate <=> Phosphoenolpyruvate. ATP + Pyruvate <=> ADP + Phosphoenolpyruvate (R00200, EC 2.7.1.40). Catalysed by pyruvate kinase: pyk (BAE_01270).
* Pyruvate <=> Acetyl-CoA. Pyruvate + CoA + NAD+ <=> Acetyl-CoA + CO2 + NADH + H+ (R00209, EC 1.2.1.104). Catalysed by pyruvate dehydrogenase E1 component subunit alpha: pdhA (BAE_14650); pyruvate dehydrogenase E1 component subunit beta: BAE_14655; dihydrolipoyl dehydrogenase: lpdA (BAE_13625), lpdA (BAE_13800), lpdA (BAE_14665), lpdA (BAE_18635); pyruvate dehydrogenase E2 component (dihydrolipoyllysine-residue acetyltransferase): BAE_13795, BAE_14660.
* Succinate semialdehyde <=> Succinate. Succinate semialdehyde + NAD+ + H2O <=> Succinate + NADH + H+ (R00713, EC 1.2.1.16). Catalysed by succinate-semialdehyde dehydrogenase / glutarate-semialdehyde dehydrogenase: gabD.
* Succinate semialdehyde <=> Succinate. Succinate semialdehyde + NADP+ + H2O <=> Succinate + NADPH + H+ (R00714, EC 1.2.1.16, 1.2.1.79). Catalysed by succinate-semialdehyde dehydrogenase / glutarate-semialdehyde dehydrogenase: gabD.
* (S)-3-Hydroxybutanoyl-CoA <=> Acetoacetyl-CoA. (S)-3-Hydroxybutanoyl-CoA + NADP+ <=> Acetoacetyl-CoA + NADPH + H+ (R01976, EC 1.1.1.157). Catalysed by 3-hydroxybutyryl-CoA dehydrogenase: BAE_05730.
* L-Glutamate <=> L-Glutamine. 2 L-Glutamate + NADP+ <=> L-Glutamine + 2-Oxoglutarate + NADPH + H+ (R00114, EC 1.4.1.13). Catalysed by glutamate synthase (NADPH) large chain: BAE_16965; glutamate synthase (NADPH) small chain: BAE_16960.
* L-Glutamate <=> 2-Oxoglutarate. L-Glutamate + NAD+ + H2O <=> 2-Oxoglutarate + Ammonia + NADH + H+ (R00243, EC 1.4.1.2). Catalysed by glutamate dehydrogenase: BAE_18050.
* 2-Oxoglutarate <=> Succinyl-CoA. 2-Oxoglutarate + CoA + NAD+ <=> Succinyl-CoA + CO2 + NADH + H+ (R08549, EC 1.2.1.105). Catalysed by 2-oxoglutarate dehydrogenase E1 component: BAE_17205; dihydrolipoyl dehydrogenase: lpdA; 2-oxoglutarate dehydrogenase E2 component (dihydrolipoamide succinyltransferase): BAE_17200.
* 4-Aminobutanoate <=> Succinate semialdehyde. 4-Aminobutanoate + 2-Oxoglutarate <=> Succinate semialdehyde + L-Glutamate (R01648, EC 2.6.1.19). Catalysed by 4-aminobutyrate aminotransferase / (S)-3-amino-2-methylpropionate transaminase / 5-aminovalerate transaminase: BAE_09750.
* L-Glutamyl-tRNA(Glu) <=> (S)-4-Amino-5-oxopentanoate. L-Glutamyl-tRNA(Glu) + NADPH + H+ <=> (S)-4-Amino-5-oxopentanoate + tRNA(Glu) + NADP+ (R04109, EC 1.2.1.70). Catalysed by glutamyl-tRNA reductase: BAE_00785.
* (S)-4-Amino-5-oxopentanoate <=> 5-Aminolevulinate. 5-Aminolevulinate <=> (S)-4-Amino-5-oxopentanoate (R02272, EC 5.4.3.8). Catalysed by glutamate-1-semialdehyde 2,1-aminomutase: hemL (BAE_00760), BAE_11870.
* 5-Aminolevulinate <=> Porphobilinogen. 2 5-Aminolevulinate <=> Porphobilinogen + 2 H2O (R00036, EC 4.2.1.24). Catalysed by porphobilinogen synthase: BAE_00765.
* Porphobilinogen <=> Hydroxymethylbilane. 4 Porphobilinogen + H2O <=> Hydroxymethylbilane + 4 Ammonia (R00084, EC 2.5.1.61). Catalysed by hydroxymethylbilane synthase: BAE_00775.
* Hydroxymethylbilane <=> Uroporphyrinogen III. Hydroxymethylbilane <=> Uroporphyrinogen III + H2O (R03165, EC 4.2.1.75). Catalysed by uroporphyrinogen-III synthase: BAE_00770, BAE_16880.
* Uroporphyrinogen III <=> Precorrin 2. 2 S-Adenosyl-L-methionine + Uroporphyrinogen III <=> 2 S-Adenosyl-L-homocysteine + Precorrin 2 (R03194, EC 2.1.1.107). Catalysed by uroporphyrin-III C-methyltransferase: cobA (BAE_15195).
* 3-Phospho-D-glycerate <=> 3-Phosphonooxypyruvate. 3-Phospho-D-glycerate + NAD+ <=> 3-Phosphonooxypyruvate + NADH + H+ (R01513, EC 1.1.1.95). Catalysed by D-3-phosphoglycerate dehydrogenase / 2-oxoglutarate reductase: BAE_18100.
* Glycerone phosphate <=> Methylglyoxal. Glycerone phosphate <=> Methylglyoxal + Orthophosphate (R01016, EC 4.2.3.3). Catalysed by methylglyoxal synthase: mgsA (BAE_17795).
* D-Ribose 5-phosphate <=> 5-Phospho-alpha-D-ribose 1-diphosphate. ATP + D-Ribose 5-phosphate <=> AMP + 5-Phospho-alpha-D-ribose 1-diphosphate (R01049, EC 2.7.6.1). Catalysed by ribose-phosphate pyrophosphokinase: BAE_07860.
* D-Lysine <=> 6-Amino-2-oxohexanoate. D-Lysine + 2-Oxo acid <=> 6-Amino-2-oxohexanoate + D-Amino acid (R02851, EC 2.6.1.21). Catalysed by D-alanine transaminase: dat (BAE_12425).
* L-Serine <=> O-Acetyl-L-serine. L-Serine + Acetyl-CoA <=> O-Acetyl-L-serine + CoA (R00586, EC 2.3.1.30). Catalysed by serine O-acetyltransferase: cysE (BAE_08155), BAE_12995.
* Hydrogen sulfide + O-Acetyl-L-serine <=> Acetate + L-Cysteine. O-Acetyl-L-serine + Hydrogen sulfide <=> L-Cysteine + Acetate (R00897, EC 2.5.1.47). Catalysed by cysteine synthase: cysK (BAE_01730), cysK (BAE_07980).
* L-Serine <=> 5,10-Methylenetetrahydromethanopterin. L-Serine + 5,6,7,8-Tetrahydromethanopterin <=> 5,10-Methylenetetrahydromethanopterin + Glycine + H2O (R09099, EC 2.1.2.1). Catalysed by glycine hydroxymethyltransferase: BAE_05585.
* 2-Phospho-D-glycerate <=> 3-Phospho-D-glycerate (R01518, EC 5.4.2.11, 5.4.2.12). Catalysed by 2,3-bisphosphoglycerate-dependent phosphoglycerate mutase: BAE_12015; 2,3-bisphosphoglycerate-independent phosphoglycerate mutase: BAE_03825.
* alpha-D-Glucose 6-phosphate <=> beta-D-Fructose 6-phosphate (R02740, EC 5.3.1.9). Catalysed by glucose-6-phosphate isomerase: BAE_02645.
* 2,3-Dihydroxytoluene <=> 2-Hydroxy-6-keto-2,4-heptadienoate. 2,3-Dihydroxytoluene + Oxygen <=> 2-Hydroxy-6-keto-2,4-heptadienoate (R04089, EC 1.13.11.2). Catalysed by catechol 2,3-dioxygenase: BAE_06485.
* Formaldehyde <=> Formate. Formaldehyde + NAD+ + H2O <=> Formate + NADH + H+ (R00604, EC 1.2.1.46). Catalysed by glutathione-independent formaldehyde dehydrogenase: fdhA (BAE_00280).
* S-(Hydroxymethyl)glutathione <=> S-Formylglutathione. S-(Hydroxymethyl)glutathione + NAD+ <=> S-Formylglutathione + NADH + H+ (R06983, EC 1.1.1.284). Catalysed by S-(hydroxymethyl)glutathione dehydrogenase / alcohol dehydrogenase: BAE_09075.
* D-Gluconic acid <=> 6-Phospho-D-gluconate. ATP + D-Gluconic acid <=> ADP + 6-Phospho-D-gluconate (R01737, EC 2.7.1.12). Catalysed by gluconokinase: gntK (BAE_06825).
* D-Gluconic acid <=> 2-Keto-D-gluconic acid. D-Gluconic acid + NADP+ <=> 2-Keto-D-gluconic acid + NADPH + H+ (R01739, EC 1.1.1.215). Catalysed by glyoxylate/hydroxypyruvate/2-ketogluconate reductase: BAE_04520.
* 2-Dehydro-3-deoxy-D-gluconate <=> (4S)-4,6-Dihydroxy-2,5-dioxohexanoate. 2-Dehydro-3-deoxy-D-gluconate + NAD+ <=> (4S)-4,6-Dihydroxy-2,5-dioxohexanoate + NADH + H+ (R01542, EC 1.1.1.127). Catalysed by 2-dehydro-3-deoxy-D-gluconate 5-dehydrogenase: BAE_05160.
* L-Aspartate 4-semialdehyde <=> (2S,4S)-4-Hydroxy-2,3,4,5-tetrahydrodipicolinate. L-Aspartate 4-semialdehyde + Pyruvate <=> (2S,4S)-4-Hydroxy-2,3,4,5-tetrahydrodipicolinate + H2O (R10147, EC 4.3.3.7). Catalysed by 4-hydroxy-tetrahydrodipicolinate synthase: dapA (BAE_03465), BAE_15805.
* L-2,4-Diaminobutanoate <=> 1,3-Diaminopropane. L-2,4-Diaminobutanoate <=> 1,3-Diaminopropane + CO2 (R07650, EC 4.1.1.86). Catalysed by L-2,4-diaminobutyrate decarboxylase: BAE_11355, BAE_13005.
* 3-Hydroxypimeloyl-CoA <=> 3-Oxopimeloyl-CoA. 3-Hydroxypimeloyl-CoA + NAD+ <=> 3-Oxopimeloyl-CoA + NADH + H+ (R05305, EC 1.1.1.35). Catalysed by 3-hydroxyacyl-CoA dehydrogenase: BAE_03300.
* 3-Oxopimeloyl-CoA <=> Glutaryl-CoA. 3-Oxopimeloyl-CoA + CoA <=> Glutaryl-CoA + Acetyl-CoA (R05586, EC 2.3.1.16). Catalysed by acetyl-CoA acyltransferase: BAE_03295.
* Ammonia <=> L-Glutamine. ATP + L-Glutamate + Ammonia <=> ADP + Orthophosphate + L-Glutamine (R00253, EC 6.3.1.2). Catalysed by glutamine synthetase: glnA (BAE_16090).
* Acrylic acid <=> Acrylamide. Acrylic acid + Ammonia <=> Acrylamide + H2O (R05551, EC 3.5.1.4). Catalysed by amidase: BAE_09060.
* 3'-Phosphoadenylyl sulfate <=> Adenylyl sulfate. 3'-Phosphoadenylyl sulfate + H2O <=> Adenylyl sulfate + Orthophosphate (R00508, EC 3.1.3.7). Catalysed by bifunctional oligoribonuclease and PAP phosphatase NrnA: BAE_01315.
* O-Succinyl-L-homoserine + Hydrogen sulfide <=> L-Homocysteine + Succinate (R01288, EC 2.5.1.48). Catalysed by cystathionine gamma-synthase: BAE_13515.
* D-Glucose 1-phosphate <=> UDP-glucose. UTP + D-Glucose 1-phosphate <=> Diphosphate + UDP-glucose (R00289, EC 2.7.7.9). Catalysed by UTP--glucose-1-phosphate uridylyltransferase: galU (BAE_05050), galU (BAE_16870).
* UDP-glucose <=> UDP-glucuronate. UDP-glucose + H2O + 2 NAD+ <=> UDP-glucuronate + 2 NADH + 2 H+ (R00286, EC 1.1.1.22). Catalysed by UDPglucose 6-dehydrogenase: BAE_04995, BAE_05305.
* Ethanol <=> Acetaldehyde. Ethanol + NADP+ <=> Acetaldehyde + NADPH + H+ (R00746, EC 1.1.1.2). Catalysed by alcohol dehydrogenase (NADP+): BAE_10285.
* Ethanol <=> Acetaldehyde. Ethanol + NAD+ <=> Acetaldehyde + NADH + H+ (R00754, EC 1.1.1.1). Catalysed by S-(hydroxymethyl)glutathione dehydrogenase / alcohol dehydrogenase: BAE_09075.
* D-Fructose 1-phosphate <=> Glycerone phosphate. D-Fructose 1-phosphate <=> Glycerone phosphate + D-Glyceraldehyde (R02568, EC 4.1.2.13). Catalysed by fructose-bisphosphate aldolase, class II: fba.
* beta-D-Glucose <=> D-Glucono-1,5-lactone. beta-D-Glucose + NAD+ <=> D-Glucono-1,5-lactone + NADH + H+ (R01520, EC 1.1.1.47). Catalysed by glucose 1-dehydrogenase: BAE_09180, BAE_18530.
* beta-D-Glucose <=> D-Glucono-1,5-lactone. beta-D-Glucose + NADP+ <=> D-Glucono-1,5-lactone + NADPH + H+ (R01521, EC 1.1.1.47). Catalysed by glucose 1-dehydrogenase: BAE_09180, BAE_18530.
* beta-D-Glucose <=> beta-D-Glucose 6-phosphate. ATP + beta-D-Glucose <=> ADP + beta-D-Glucose 6-phosphate (R01600, EC 2.7.1.2). Catalysed by glucokinase: BAE_18990.
* alpha-D-Glucose <=> alpha-D-Glucose 6-phosphate. ATP + alpha-D-Glucose <=> ADP + alpha-D-Glucose 6-phosphate (R01786, EC 2.7.1.2). Catalysed by glucokinase: BAE_18990.
* D-Glucose 1-phosphate <=> alpha-D-Glucose 6-phosphate (R00959, EC 5.4.2.2). Catalysed by phosphoglucomutase: BAE_12290.
* Butanoyl-CoA <=> Crotonoyl-CoA. Butanoyl-CoA + FAD <=> FADH2 + Crotonoyl-CoA (R01175, EC 1.3.8.1). Catalysed by butyryl-CoA dehydrogenase: BAE_05720.
* Benzoyl phosphate <=> Benzoate. Benzoyl phosphate + H2O <=> Benzoate + Orthophosphate (R01421, EC 3.6.1.7). Catalysed by acylphosphatase: BAE_11310.
* D-Glucuronate <=> D-Fructuronate (R01482, EC 5.3.1.12). Catalysed by glucuronate isomerase: BAE_03505.
* L-Homoserine <=> O-Phospho-L-homoserine. ATP + L-Homoserine <=> ADP + O-Phospho-L-homoserine (R01771, EC 2.7.1.39). Catalysed by homoserine kinase: BAE_03030.
* O-Phospho-L-homoserine <=> L-Threonine. O-Phospho-L-homoserine + H2O <=> L-Threonine + Orthophosphate (R01466, EC 4.2.3.1). Catalysed by threonine synthase: BAE_03035, BAE_16525.
* L-Homoserine <=> L-Aspartate 4-semialdehyde. L-Homoserine + NAD+ <=> L-Aspartate 4-semialdehyde + NADH + H+ (R01773, EC 1.1.1.3). Catalysed by homoserine dehydrogenase: BAE_03040.
* L-Homoserine <=> L-Aspartate 4-semialdehyde. L-Homoserine + NADP+ <=> L-Aspartate 4-semialdehyde + NADPH + H+ (R01775, EC 1.1.1.3). Catalysed by homoserine dehydrogenase: BAE_03040.
* L-Homoserine <=> O-Succinyl-L-homoserine. Succinyl-CoA + L-Homoserine <=> CoA + O-Succinyl-L-homoserine (R01777, EC 2.3.1.46). Catalysed by homoserine O-succinyltransferase/O-acetyltransferase: BAE_17520.
* Pectin <=> Pectate. Pectin + n H2O <=> n Methanol + Pectate (R02362, EC 3.1.1.11). Catalysed by pectinesterase: BAE_16925.
* Pectate <=> 4-(4-Deoxy-alpha-D-gluc-4-enuronosyl)-D-galacturonate. Pectate <=> 4-(4-Deoxy-alpha-D-gluc-4-enuronosyl)-D-galacturonate + Pectate (R02361, EC 4.2.2.2). Catalysed by pectate lyase: BAE_06405.
* (S)-Lactate <=> Pyruvate. (S)-Lactate + NAD+ <=> Pyruvate + NADH + H+ (R00703, EC 1.1.1.27). Catalysed by L-lactate dehydrogenase: BAE_09280.
* N-Succinyl-LL-2,6-diaminoheptanedioate <=> LL-2,6-Diaminoheptanedioate. N-Succinyl-LL-2,6-diaminoheptanedioate + H2O <=> Succinate + LL-2,6-Diaminoheptanedioate (R02734, EC 3.5.1.18). Catalysed by succinyl-diaminopimelate desuccinylase: BAE_01740.
* LL-2,6-Diaminoheptanedioate <=> meso-2,6-Diaminoheptanedioate (R02735, EC 5.1.1.7). Catalysed by diaminopimelate epimerase: BAE_02995.
* meso-2,6-Diaminoheptanedioate <=> L-Lysine. meso-2,6-Diaminoheptanedioate <=> L-Lysine + CO2 (R00451, EC 4.1.1.20). Catalysed by diaminopimelate decarboxylase: lysA (BAE_18255).
* D-Fructose <=> D-Fructose 1-phosphate. Protein N(pi)-phospho-L-histidine + D-Fructose <=> Protein histidine + D-Fructose 1-phosphate (R03232, EC 2.7.1.202). Catalysed by fructose PTS system EIIA component: BAE_08990, BAE_16710; fructose PTS system EIIB component: BAE_08985; fructose PTS system EIIBC or EIIC component: BAE_08980, BAE_14560, BAE_16715.
* 2-Carboxy-2,5-dihydro-5-oxofuran-2-acetate <=> 2-Oxo-2,3-dihydrofuran-5-acetate. 2-Carboxy-2,5-dihydro-5-oxofuran-2-acetate <=> 2-Oxo-2,3-dihydrofuran-5-acetate + CO2 (R03470, EC 4.1.1.44). Catalysed by 4-carboxymuconolactone decarboxylase: BAE_10655.
* D-Allose 6-phosphate <=> D-Allulose 6-phosphate (R09030, EC 5.3.1.6). Catalysed by ribose 5-phosphate isomerase B: rpiB.
* D-Allulose 6-phosphate <=> D-Fructose 6-phosphate (R09031, EC 5.1.3.-). Catalysed by D-allulose-6-phosphate 3-epimerase: BAE_16650.
* 3-Hydroxy-3-(4-methylpent-3-en-1-yl)glutaryl-CoA <=> 7-Methyl-3-oxo-6-octenoyl-CoA. 3-Hydroxy-3-(4-methylpent-3-en-1-yl)glutaryl-CoA <=> 7-Methyl-3-oxo-6-octenoyl-CoA + Acetate (R08090, EC 4.1.3.4). Catalysed by hydroxymethylglutaryl-CoA lyase: BAE_16780.
* 7-Methyl-3-oxo-6-octenoyl-CoA <=> 5-Methylhex-4-enoyl-CoA + Acetyl-CoA. 7-Methyl-3-oxo-6-octenoyl-CoA + CoA <=> 5-Methylhex-4-enoyl-CoA + Acetyl-CoA (R08091, EC 2.3.1.16). Catalysed by acetyl-CoA acyltransferase: BAE_03295.
* 5-Methyl-3-oxo-4-hexenoyl-CoA <=> 3-Methylcrotonyl-CoA. 5-Methyl-3-oxo-4-hexenoyl-CoA + CoA <=> 3-Methylcrotonyl-CoA + Acetyl-CoA (R08095, EC 2.3.1.16). Catalysed by acetyl-CoA acyltransferase: BAE_03295.
* O-Phospho-L-serine <=> 3-Phosphonooxypyruvate. O-Phospho-L-serine + 2-Oxoglutarate <=> 3-Phosphonooxypyruvate + L-Glutamate (R04173, EC 2.6.1.52). Catalysed by phosphoserine aminotransferase: BAE_12615.
* 2,3,4,5-Tetrahydrodipicolinate <=> (2S,4S)-4-Hydroxy-2,3,4,5-tetrahydrodipicolinate. 2,3,4,5-Tetrahydrodipicolinate + NAD+ + H2O <=> (2S,4S)-4-Hydroxy-2,3,4,5-tetrahydrodipicolinate + NADH + H+ (R04198, EC 1.17.1.8). Catalysed by 4-hydroxy-tetrahydrodipicolinate reductase: BAE_17800.
* 2,3,4,5-Tetrahydrodipicolinate <=> (2S,4S)-4-Hydroxy-2,3,4,5-tetrahydrodipicolinate. 2,3,4,5-Tetrahydrodipicolinate + NADP+ + H2O <=> (2S,4S)-4-Hydroxy-2,3,4,5-tetrahydrodipicolinate + NADPH + H+ (R04199, EC 1.17.1.8). Catalysed by 4-hydroxy-tetrahydrodipicolinate reductase: BAE_17800.
* N-Succinyl-LL-2,6-diaminoheptanedioate <=> N-Succinyl-2-L-amino-6-oxoheptanedioate. N-Succinyl-LL-2,6-diaminoheptanedioate + 2-Oxoglutarate <=> N-Succinyl-2-L-amino-6-oxoheptanedioate + L-Glutamate (R04475, EC 2.6.1.17). Catalysed by acetylornithine/N-succinyldiaminopimelate aminotransferase: BAE_13135.
* 3-Sulfocatechol <=> 2-Hydroxymuconate. 3-Sulfocatechol + Oxygen + H2O <=> 2-Hydroxymuconate + Sulfite (R07795, EC 1.13.11.2). Catalysed by catechol 2,3-dioxygenase: BAE_06485.
* Parathion <=> Paraoxon. Parathion + [Reduced NADPH---hemoprotein reductase] + Oxygen <=> Paraoxon + [Oxidized NADPH---hemoprotein reductase] + Sulfur + H2O (R05259, EC 1.14.14.1). Catalysed by cytochrome P450 / NADPH-cytochrome P450 reductase: BAE_16285.
* Chloroacetaldehyde <=> Chloroacetic acid. Chloroacetaldehyde + NAD+ + H2O <=> Chloroacetic acid + NADH + H+ (R05286, EC 1.2.1.3). Catalysed by aldehyde dehydrogenase (NAD+): BAE_06080, BAE_16750, BAE_17180.
* trans-3-Chloro-2-propene-1-ol <=> trans-3-Chloroallyl aldehyde. trans-3-Chloro-2-propene-1-ol + NAD+ <=> trans-3-Chloroallyl aldehyde + NADH + H+ (R05233, EC 1.1.1.1). Catalysed by S-(hydroxymethyl)glutathione dehydrogenase / alcohol dehydrogenase: BAE_09075.
* trans-3-Chloroallyl aldehyde <=> trans-3-Chloroacrylic acid. trans-3-Chloroallyl aldehyde + H2O <=> trans-3-Chloroacrylic acid + 2 H+ (R05237, EC 1.2.1.3). Catalysed by aldehyde dehydrogenase (NAD+): BAE_06080, BAE_16750, BAE_17180.
* cis-3-Chloro-2-propene-1-ol <=> cis-3-Chloroallyl aldehyde. cis-3-Chloro-2-propene-1-ol + NAD+ <=> cis-3-Chloroallyl aldehyde + NADH + H+ (R05234, EC 1.1.1.1). Catalysed by S-(hydroxymethyl)glutathione dehydrogenase / alcohol dehydrogenase: BAE_09075.
* cis-3-Chloroallyl aldehyde <=> cis-3-Chloroacrylic acid. cis-3-Chloroallyl aldehyde + H2O <=> cis-3-Chloroacrylic acid + 2 H+ (R05238, EC 1.2.1.3). Catalysed by aldehyde dehydrogenase (NAD+): BAE_06080, BAE_16750, BAE_17180.
* 3-Vinylcatechol <=> 2-Hydroxy-6-oxoocta-2,4,7-trienoate. 3-Vinylcatechol + Oxygen <=> 2-Hydroxy-6-oxoocta-2,4,7-trienoate (R05404, EC 1.13.11.2). Catalysed by catechol 2,3-dioxygenase: BAE_06485.
* Benzoylacetyl-CoA <=> Benzoyl-CoA. Benzoylacetyl-CoA + CoA <=> Benzoyl-CoA + Acetyl-CoA (R05506, EC 2.3.1.16). Catalysed by acetyl-CoA acyltransferase: BAE_03295.
* 4-Chlorocatechol <=> 5-Chloro-2-hydroxymuconic semialdehyde. 4-Chlorocatechol + Oxygen <=> 5-Chloro-2-hydroxymuconic semialdehyde (R05406, EC 1.13.11.2). Catalysed by catechol 2,3-dioxygenase: BAE_06485.
* 1-Hydroxymethylnaphthalene <=> 1-Naphthaldehyde. 1-Hydroxymethylnaphthalene + NAD+ <=> 1-Naphthaldehyde + NADH + H+ (R06917, EC 1.1.1.1). Catalysed by S-(hydroxymethyl)glutathione dehydrogenase / alcohol dehydrogenase: BAE_09075.
* (2-Naphthyl)methanol <=> 2-Naphthaldehyde. (2-Naphthyl)methanol + NAD+ <=> 2-Naphthaldehyde + NADH + H+ (R06927, EC 1.1.1.1). Catalysed by S-(hydroxymethyl)glutathione dehydrogenase / alcohol dehydrogenase: BAE_09075.
* 2-Phenylacetamide <=> Phenylacetic acid. 2-Phenylacetamide + H2O <=> Phenylacetic acid + Ammonia (R02540, EC 3.5.1.4). Catalysed by amidase: BAE_09060.
* 3-Hydroxy-5-oxohexanoate <=> 3-Hydroxy-5-oxohexanoyl-CoA. 3-Hydroxy-5-oxohexanoate + Acetyl-CoA <=> 3-Hydroxy-5-oxohexanoyl-CoA + Acetate (R07832, EC 2.8.3.8). Catalysed by acetate CoA/acetoacetate CoA-transferase alpha subunit: BAE_10895; acetate CoA/acetoacetate CoA-transferase beta subunit: BAE_10900.
* Benzamide <=> Benzoate. Benzamide + H2O <=> Benzoate + Ammonia (R05590, EC 3.5.1.4). Catalysed by amidase: BAE_09060.
* scyllo-Inositol <=> 2,4,6/3,5-Pentahydroxycyclohexanone. scyllo-Inositol + NADP+ <=> 2,4,6/3,5-Pentahydroxycyclohexanone + NADPH + H+ (R09954, EC 1.1.1.-). Catalysed by scyllo-inositol 2-dehydrogenase (NADP+): BAE_02565, BAE_06795.
* Methanesulfonic acid <=> Sulfite. Methanesulfonic acid + Reduced FMN + Oxygen <=> FMN + Sulfite + H2O + Formaldehyde (R10206, EC 1.14.14.34, 1.14.14.5). Catalysed by alkanesulfonate monooxygenase: ssuD (BAE_12075).
* 3,24-Dioxocholest-4-en-26-oyl-CoA <=> 3-Oxochol-4-en-24-oyl-CoA. 3,24-Dioxocholest-4-en-26-oyl-CoA + CoA <=> 3-Oxochol-4-en-24-oyl-CoA + Propanoyl-CoA (R13467, EC 2.3.1.16). Catalysed by acetyl-CoA acyltransferase: BAE_03295.
* 3,22-Dioxochol-4-en-24-oyl-CoA <=> 3-Oxopregnene-20-carboxyl-CoA. 3,22-Dioxochol-4-en-24-oyl-CoA + CoA <=> 3-Oxopregnene-20-carboxyl-CoA + Acetyl-CoA (R13471, EC 2.3.1.16). Catalysed by acetyl-CoA acyltransferase: BAE_03295.
* 3-[(3aS,4S,5R,7aS)-5-Hydroxy-7a-methyl-1-oxooctahydro-1H-inden-4-yl]-3-oxopropanoyl-CoA <=> (3aS,4S,5R,7aS)-5-Hydroxy-7a-methyl-1-oxooctahydro-1H-indene-4-carboxyl-CoA + Acetyl-CoA. 3-[(3aS,4S,5R,7aS)-5-Hydroxy-7a-methyl-1-oxooctahydro-1H-inden-4-yl]-3-oxopropanoyl-CoA + CoA <=> (3aS,4S,5R,7aS)-5-Hydroxy-7a-methyl-1-oxooctahydro-1H-indene-4-carboxyl-CoA + Acetyl-CoA (R13479, EC 2.3.1.16). Catalysed by acetyl-CoA acyltransferase: BAE_03295.
* 9-Carboxy-6-methyl-3,7-dioxononanoyl-CoA <=> 7-Carboxy-4-methyl-5-oxoheptanoyl-CoA. 9-Carboxy-6-methyl-3,7-dioxononanoyl-CoA + CoA <=> 7-Carboxy-4-methyl-5-oxoheptanoyl-CoA + Acetyl-CoA (R13483, EC 2.3.1.16). Catalysed by acetyl-CoA acyltransferase: BAE_03295.

[Other genes on the map]
* BAE_05155: 5-dehydro-4-deoxy-D-glucuronate isomerase [K01815; EC 5.3.1.17]

[Modules complete in this genome]
* Formaldehyde assimilation, ribulose monophosphate pathway (M00345)
* Pentose phosphate pathway (Pentose phosphate cycle) (M00004)
* Pentose phosphate pathway, oxidative phase, glucose-6P => ribulose-5P (M00006)
* Pentose phosphate pathway, non-oxidative phase, fructose-6P => ribose-5P (M00007)
* Assimilatory sulfate reduction, sulfate => H2S (M00176)
* Assimilatory nitrate reduction, nitrate => ammonia (M00531)
* Galacturonate degradation, bacteria, galacturonate => pyruvate + glyceraldehyde-3P (M00631)
* Phosphate acetyltransferase-acetate kinase pathway, acetyl-CoA => acetate (M00579)
* Methylcitrate cycle (M00982)

[Related pathways]
* Glycolysis / Gluconeogenesis; Citrate cycle (TCA cycle); Pentose phosphate pathway; Fructose and mannose metabolism; Ascorbate and aldarate metabolism; Purine metabolism; Glycine, serine and threonine metabolism; Lysine biosynthesis; Lysine degradation; Tyrosine metabolism; Phenylalanine metabolism; Benzoate degradation; Inositol phosphate metabolism; Pyruvate metabolism; Xylene degradation; Chloroalkane and chloroalkene degradation; Naphthalene degradation; Aminobenzoate degradation; Glyoxylate and dicarboxylate metabolism; Styrene degradation; Methane metabolism; Carbon fixation by Calvin cycle; Other carbon fixation pathways; Vitamin B6 metabolism; Nicotinate and nicotinamide metabolism; Pinene, camphor and geraniol degradation; Nitrogen metabolism; Sulfur metabolism
